ricinoleate biosynthesis in an organism or community that the file does not name
Subsystem of 374_genome (pavan-kumar-s/community_modelling), a genome-scale metabolic model of an organism or community that the file does not name. It holds 4 reactions and 1 gene.

reaction | equation | compartment | EC | gene rule | PMID
rxn05971_c0: CDP-choline:1,2-diacyl-sn-glycerol cholinephosphotransferase | CDPcholine + 1,2-Diacyl-sn-glycerol -> H+ + CMP + Lecithin | cytosol | 2.7.8.2, 2.7.8.16 | NODE_1_638275_637310 | -
rxn06652_c0: CDP-choline:1-alkyl-2-acetylglycerol cholinephosphotransferase | CDPcholine + 1-Alkyl-2-acetyl-sn-glycerol <-> H+ + CMP + 2-Acetyl-1-alkyl-sn-glycero-3-phosphocholine | cytosol | 2.7.8.2, 2.7.8.16 | NODE_1_638275_637310 | -
rxn06812_c0: CMP-N-trimethyl-2-aminoethylphosphonate:1,2-diacylglycerol cholinephosphotransferase | 1,2-Diacyl-sn-glycerol + CMP-2-trimethylaminoethylphosphonate <-> H+ + CMP + Diacylglyceryl-2-trimethylaminoethylphosphonate | cytosol | 2.7.8.2, 2.7.8.16 | NODE_1_638275_637310 | -
rxn07266_c0: rxn07266 | CDPcholine + 1-Alkyl-2-acylglycerol <-> H+ + CMP + 1-Radyl-2-acyl-sn-glycero-3-phosphocholine | cytosol | 2.7.8.2, 2.7.8.16 | NODE_1_638275_637310 | -